One subsystem of . (ModelSEED/MicrobiomeNotebooks), a genome-scale metabolic model of Clostridiales bacterium: 3 reactions and 3 genes.
The model file names no subsystems; reactions are grouped by the subsystem or pathway that their identifiers have in BiGG, VMH, KEGG or MetaCyc, so a group may be only a fragment of its pathway.

1. ATP:acetate phosphotransferase, EC 2.7.2.1, 2.7.2.15
   ATP + Acetate <-> ADP + Acetylphosphate  (cytosol)
   Genes: HJBCNJ_05530 or HJBCNJ_05535

2. acetyl-CoA:phosphate acetyltransferase, EC 2.3.1.8
   Phosphate + Acetyl-CoA <-> CoA + Acetylphosphate  (cytosol)
   Genes: HJBCNJ_13545

3. acetyl-phosphate:sulfite S-acetyltransferase (acyl-phosphate hydrolysing, 2-oxoethyl-forming), EC 2.3.3.15
   Sulfite + Acetylphosphate -> Phosphate + Sulfoacetaldehyde  (cytosol)

Subsystem: Taurine and hypotaurine metabolism